Folate metabolism in Escherichia coli KTE162
Subsystem of AGORA2 Escherichia coli KTE162, a genome-scale metabolic model of Escherichia coli KTE162, version 2.01. It holds 29 reactions and 33 genes.

1. 4-amino-4-deoxychorismate synthase, EC 2.6.1.85
   chorismate + L-glutamine → 4-amino-4-deoxychorismate + L-glutamate  (cytosol)
   Genes: 1182734.3.2103_22.peg or 1182734.3.3844_21.peg

2. 4-aminobenzoate synthase, EC 4.1.3.38
   4-amino-4-deoxychorismate → 4-Aminobenzoate + proton + Pyruvate  (cytosol)
   Genes: 1182734.3.1339.peg

3. dihydropteroate synthase, EC 2.5.1.15
   2-Amino-4-hydroxy-6-hydroxymethyl-7,8-dihydropteridine + 4-Aminobenzoate → Dihydropteroate + Water  (cytosol)
   Genes: (WP_000764749.1 or A31I_RS05975) or WP_000445240.1

4. dihydrofolate synthase, EC 6.3.2.12
   ATP + Dihydropteroate + L-glutamate → ADP + 7,8-Dihydrofolate + proton + hydrogenphosphate  (cytosol)
   Genes: 1182734.3.2733_11_19.peg

5. dihydrofolate reductase, EC 1.5.1.3
   7,8-Dihydrofolate + Nicotinamide adenine dinucleotide phosphate ⇌ Folate + Nicotinamide adenine dinucleotide phosphate - reduced  (cytosol)
   Genes: A31I_RS14310 or (A31I_RS22285 or WP_000624375.1)

6. Dihydrofolate Reductase, EC 1.5.1.3
   7,8-Dihydrofolate + proton + Nicotinamide adenine dinucleotide phosphate - reduced ⇌ Nicotinamide adenine dinucleotide phosphate + 5,6,7,8-Tetrahydrofolate  (cytosol)
   Genes: 1182734.3.191_12.peg

7. 5-Formyltetrahydrofolate:L-glutamate N-formiminotransferase
   5-formyltetrahydrofolate(2-) + L-glutamate ⇌ proton + N-Formyl-L-glutamate + 5,6,7,8-Tetrahydrofolate  (cytosol)
   Genes: A31I_RS05465 or WP_000004421.1

8. TetrahydrofolateL-glutamate gamma-ligase (ADP-forming), EC 6.3.2.17
   ATP + L-glutamate + 5,6,7,8-Tetrahydrofolate → ADP + proton + hydrogenphosphate + Tetrahydrofolyl-[Glu](2)  (cytosol)
   Genes: 1182734.3.2733_11_19.peg

9. Glutamate formiminotransferase (EC 2.1.2.5) @ Glutamate formyltransferase
   5-Formiminotetrahydrofolate + L-glutamate ⇌ N-Formimidoyl-L-glutamate + proton + 5,6,7,8-Tetrahydrofolate  (cytosol)
   Genes: WP_000004421.1 or A31I_RS05465

10. Glycine Cleavage System, EC 2.1.2.10
   Glycine + Nicotinamide adenine dinucleotide + 5,6,7,8-Tetrahydrofolate → Carbon dioxide + 5,10-Methylenetetrahydrofolate + Nicotinamide adenine dinucleotide - reduced + Ammonium  (cytosol)
   Genes: WP_001266906.1 or (A31I_RS09600 or WP_001028626.1)

11. methylenetetrahydrofolate reductase NADPH2, EC 1.5.1.20
   5-Methyltetrahydrofolate + Nicotinamide adenine dinucleotide phosphate ⇌ 2 proton + 5,10-Methylenetetrahydrofolate + Nicotinamide adenine dinucleotide phosphate - reduced  (cytosol)
   Genes: WP_000007515.1 or A31I_RS02080

12. Methylenetetrahydrofolate Dehydrogenase (NADP), EC 1.5.1.5
   5,10-Methylenetetrahydrofolate + Nicotinamide adenine dinucleotide phosphate ⇌ 5,10-Methenyltetrahydrofolate + Nicotinamide adenine dinucleotide phosphate - reduced  (cytosol)
   Genes: A31I_RS19410 and A31I_RS19410

13. aminomethyltransferase
   5-formyltetrahydrofolate(2-) + proton ⇌ Water + 5,10-Methenyltetrahydrofolate  (cytosol)
   Genes: A31I_RS09600 or WP_001028626.1

14. Methenyltetrahydrofolate Cyclohydrolase, EC 3.5.4.9
   Water + 5,10-Methenyltetrahydrofolate ⇌ 10-Formyltetrahydrofolate + proton  (cytosol)
   Genes: A31I_RS19410 and A31I_RS19410

15. Folylpolyglutamate Synthetase (10Fthf), EC 6.3.2.17
   10-Formyltetrahydrofolate + ATP + 4 L-glutamate → 10-formyltetrahydrofolate-[Glu](5) + ADP + 3 Water + proton + hydrogenphosphate  (cytosol)
   Genes: A31I_RS10330 and A31I_RS10330

16. formyltetrahydrofolate deformylase, EC 3.5.1.10
   10-Formyltetrahydrofolate + Water → Formate + proton + 5,6,7,8-Tetrahydrofolate  (cytosol)
   Genes: WP_000555842.1 or A31I_RS15515

17. rxn03005
   N2-Formyl-N1-(5-phospho-D-ribosyl)glycinamide + 2 proton + 5,6,7,8-Tetrahydrofolate ⇌ N1-(5-Phospho-D-ribosyl)glycinamide + Water + 5,10-Methenyltetrahydrofolate  (cytosol)
   Genes: A31I_RS09600 or WP_001028626.1

18. dihydropteroate synthase, EC 2.5.1.15
   2-Amino-4-hydroxy-6-hydroxymethyl-7,8-dihydropteridine diphosphate + 4-Aminobenzoate → Dihydropteroate + Diphosphate  (cytosol)
   Genes: 1182734.3.3665.peg

19. alkaline phosphatase (Dihydroneopterin), EC 3.1.3.1
   7,8-dihydroneopterin 3-triphosphate(4-) + 3 Water → Dihydroneopterin + 2 proton + 3 hydrogenphosphate  (cytosol)
   Genes: WP_001295821.1 or A31I_RS20135

20. dihydroneopterin aldolase, EC 4.1.2.25
   Dihydroneopterin → 2-Amino-4-hydroxy-6-hydroxymethyl-7,8-dihydropteridine + glycolaldehyde  (cytosol)
   Genes: 1182734.3.3551_7.peg

21. 2-amino-4-hydroxy-6-hydroxymethyldihydropteridine diphosphokinase, EC 2.7.6.3
   2-Amino-4-hydroxy-6-hydroxymethyl-7,8-dihydropteridine + ATP → 2-Amino-4-hydroxy-6-hydroxymethyl-7,8-dihydropteridine diphosphate + AMP + proton  (cytosol)
   Genes: 1182734.3.300.peg

22. Meso-diaminopimelate D-dehydrogenase, EC 1.4.1.16
   meso-2,6-Diaminoheptanedioate + Water + Nicotinamide adenine dinucleotide phosphate ⇌ proton + L-2-Amino-6-oxopimelate + Nicotinamide adenine dinucleotide phosphate - reduced + Ammonium  (cytosol)
   Genes: 1182734.3.3221.peg

23. Dihydroneopterin triphosphate pyrophosphatase, EC 3.6.1.-
   7,8-dihydroneopterin 3-triphosphate(4-) + Water → Dihydroneopterin monophosphate + proton + Diphosphate  (cytosol)

24. Dihydroneopterin monophosphate dephosphorylase, EC 3.6.1.-
   Dihydroneopterin monophosphate + Water → Dihydroneopterin + hydrogenphosphate  (cytosol)

25. 5-Formethyltetrahydrofolate Cyclo-Ligase, EC 6.3.3.2
   5-formyltetrahydrofolate(2-) + ATP → ADP + 5,10-Methenyltetrahydrofolate + hydrogenphosphate  (cytosol)
   Genes: WP_000192747.1 or A31I_RS07715

26. GTP 7, 8-8, 9-Dihydrolase, EC 3.5.4.16
   GTP + Water → Formamidopyrimidine nucleoside triphosphate  (cytosol)
   Genes: A31I_RS11115 or (A31I_RS03500 or WP_001065681.1)

27. Formamidopyrimidine Nucleoside Triphosphate 7, 8-8, 9-Dihydrolase, EC 3.5.4.16
   Formamidopyrimidine nucleoside triphosphate + Water → 2,5-Diaminopyrimidine nucleoside triphosphate + Formate + proton  (cytosol)
   Genes: A31I_RS11115 or (A31I_RS03500 or WP_001065681.1)

28. GTP 7, 8-8, 9-Dihydrolase, EC 3.5.4.16
   2,5-Diaminopyrimidine nucleoside triphosphate → 2,5-Diamino-6-(5-triphosphoryl-3,4-trihydroxy-2-oxopentyl)- amino-4-oxopyrimidine  (cytosol)
   Genes: A31I_RS11115 or (WP_001065681.1 or A31I_RS03500)

29. 2-Amino-4-Hydroxy-6- (Erythro-1, 2, 3-Trihydroxypropyl) Dihydropteridine Triphosphate 7, 8-8, 9-Dihydrolase, EC 3.5.4.16
   7,8-dihydroneopterin 3-triphosphate(4-) + Water → 2,5-Diamino-6-(5-triphosphoryl-3,4-trihydroxy-2-oxopentyl)- amino-4-oxopyrimidine  (cytosol)
   Genes: A31I_RS11115 or (WP_001065681.1 or A31I_RS03500)